# Cardiolipin Biosynthesis CL(22:5(7Z,10Z,13Z,16Z,19Z)/18:2(9Z,12Z)/16:1(9Z)/14:0) (SMP0243432)

Organism: Homo sapiens
Category: Metabolite Pathway / Metabolic

## Description
Cardiolipin (CL) is an important component of the inner mitochondrial membrane where it constitutes about 20% of the total lipid composition. It is essential for the optimal function of numerous enzymes that are involved in mitochondrial energy metabolism (Wikipedia). Cardiolipin biosynthesis occurs mainly in the mitochondria, but there also exists an alternative synthesis route for CDP-diacylglycerol that takes place in the endoplasmic reticulum. This second route may supplement this pathway. All membrane-localized enzymes are coloured dark green in the image. First, dihydroxyacetone phosphate (or glycerone phosphate) from glycolysis is used by the cytosolic enzyme glycerol-3-phosphate dehydrogenase [NAD(+)] to synthesize sn-glycerol 3-phosphate. Second, the mitochondrial outer membrane enzyme glycerol-3-phosphate acyltransferase esterifies an acyl-group to the sn-1 position of sn-glycerol 3-phosphate to form 1-acyl-sn-glycerol 3-phosphate (lysophosphatidic acid or LPA). Third, the enzyme 1-acyl-sn-glycerol-3-phosphate acyltransferase converts LPA into phosphatidic acid (PA or 1,2-diacyl-sn-glycerol 3-phosphate) by esterifying an acyl-group to the sn-2 position of the glycerol backbone. PA is then transferred to the inner mitochondrial membrane to continue cardiolipin synthesis. Fourth, magnesium-dependent phosphatidate cytidylyltransferase catalyzes the conversion of PA into CDP-diacylglycerol. Fifth, CDP-diacylglycerol--glycerol-3-phosphate 3-phosphatidyltransferase synthesizes phosphatidylglycerophosphate (PGP). Sixth, phosphatidylglycerophosphatase and protein-tyrosine phosphatase dephosphorylates PGP to form phosphatidylglycerol (PG). Last, cardiolipin synthase catalyzes the synthesis of cardiolipin by transferring a phosphatidyl group from a second CDP-diacylglycerol to PG. It requires a divalent metal cation cofactor.

## Proteins
Glycerol-3-phosphate dehydrogenase [NAD(+)], cytoplasmic (GPD1, P21695); 1-Acyl-sn-glycerol-3-phosphate acyltransferase epsilon (AGPAT5, Q9NUQ2); Phosphatidate cytidylyltransferase 2 (CDS2, O95674); CDP-diacylglycerol--glycerol-3-phosphate 3-phosphatidyltransferase, mitochondrial (PGS1, Q32NB8); Phosphatidylglycerophosphatase and protein-tyrosine phosphatase 1 (PTPMT1, Q8WUK0); Cardiolipin synthase (CRLS1, Q9UJA2); Glycerol-3-phosphate acyltransferase

## Genes in the diagram
GPAM

## Metabolites
CDP-DG(16:1(9Z)/14:0); CDP-DG(22:5(7Z,10Z,13Z,16Z,19Z)/18:2(9Z,12Z)); Clupanodonoyl-CoA; Coenzyme A; Cytidine monophosphate; Cytidine triphosphate; Dihydroxyacetone phosphate; Glycerol 3-phosphate; Hydrogen Ion; Linoleoyl-CoA; LysoPA(22:5(7Z,10Z,13Z,16Z,19Z)/0:0); NAD; NADH; PA(22:5(7Z,10Z,13Z,16Z,19Z)/18:2(9Z,12Z)); PG(16:0/16:0); PGP(22:5(7Z,10Z,13Z,16Z,19Z)/18:2(9Z,12Z)); Phosphate; Pyrophosphate; Water

## Reactions among these elements
1. Dihydroxyacetone phosphate + NADH => Glycerol 3-phosphate + NAD; enzyme: Glycerol-3-phosphate dehydrogenase [NAD(+)], cytoplasmic (GPD1)
2. Clupanodonoyl-CoA + Glycerol 3-phosphate => Coenzyme A + LysoPA(22:5(7Z,10Z,13Z,16Z,19Z)/0:0); enzyme: Glycerol-3-phosphate acyltransferase (GPAM)
3. LysoPA(22:5(7Z,10Z,13Z,16Z,19Z)/0:0) + Linoleoyl-CoA => PA(22:5(7Z,10Z,13Z,16Z,19Z)/18:2(9Z,12Z)) + Coenzyme A; enzyme: 1-Acyl-sn-glycerol-3-phosphate acyltransferase epsilon (AGPAT5)
4. Cytidine triphosphate + PA(22:5(7Z,10Z,13Z,16Z,19Z)/18:2(9Z,12Z)) => Pyrophosphate + CDP-DG(22:5(7Z,10Z,13Z,16Z,19Z)/18:2(9Z,12Z)); enzyme: Phosphatidate cytidylyltransferase 2 (CDS2)
5. CDP-DG(22:5(7Z,10Z,13Z,16Z,19Z)/18:2(9Z,12Z)) + Glycerol 3-phosphate => PGP(22:5(7Z,10Z,13Z,16Z,19Z)/18:2(9Z,12Z)) + Cytidine monophosphate; enzyme: CDP-diacylglycerol--glycerol-3-phosphate 3-phosphatidyltransferase, mitochondrial (PGS1)

## References
PMID 16678169, PMID 21173190, PMID 22409430, PMID 16460752, PMID 24549054, PMID 7772607, PMID 14702039, PMID 17974005